# O-Antigen repeat unit biosynthesis - Escherichia coli clone D i2
KEGG pathway eld00542
Organism: Escherichia coli clone D i2 (Prokaryotes > Bacteria > Enterobacteria > Escherichia)
The steps and any description are KEGG's general ones. This genome's genes are matched to them by orthology.
Class: Metabolism > Glycan biosynthesis and metabolism

## Genes
  rfe (i02_4297): undecaprenyl-phosphate [K02851; EC 2.7.8.33, 2.7.8.35]
